Biosynthesis of nucleotide sugars - Pseudogulbenkiania sp. NH8B
KEGG pathway pse01250
Organism: Pseudogulbenkiania sp. NH8B (Prokaryotes > Bacteria > Betaproteobacteria > Pseudogulbenkiania)
The steps and any description are KEGG's general ones. This genome's genes are matched to them by orthology.
Class: Pathway map

UDP-MurNAc biosynthesis, Fru-6P => UDP-MurNAc (module M00995, complete in this genome)
1) D-Fructose 6-phosphate => D-Glucosamine 6-phosphate. L-Glutamine + D-Fructose 6-phosphate <=> L-Glutamate + D-Glucosamine 6-phosphate (R00768, EC 2.6.1.16). Catalysed by glutamine---fructose-6-phosphate transaminase (isomerizing): glmS (NH8B_3784).
2) D-Glucosamine 6-phosphate => alpha-D-Glucosamine 1-phosphate. alpha-D-Glucosamine 1-phosphate <=> D-Glucosamine 6-phosphate (R02060, EC 5.4.2.10). Catalysed by phosphoglucosamine mutase: NH8B_3490.
3) alpha-D-Glucosamine 1-phosphate => N-Acetyl-alpha-D-glucosamine 1-phosphate. Acetyl-CoA + alpha-D-Glucosamine 1-phosphate <=> CoA + N-Acetyl-alpha-D-glucosamine 1-phosphate (R05332, EC 2.3.1.157). Catalysed by bifunctional UDP-N-acetylglucosamine pyrophosphorylase / glucosamine-1-phosphate N-acetyltransferase: NH8B_3785.
4) N-Acetyl-alpha-D-glucosamine 1-phosphate => UDP-N-acetyl-alpha-D-glucosamine. UTP + N-Acetyl-alpha-D-glucosamine 1-phosphate <=> Diphosphate + UDP-N-acetyl-alpha-D-glucosamine (R00416, EC 2.7.7.23). Catalysed by bifunctional UDP-N-acetylglucosamine pyrophosphorylase / glucosamine-1-phosphate N-acetyltransferase: NH8B_3785.
5) UDP-N-acetyl-alpha-D-glucosamine => UDP-N-acetyl-3-(1-carboxyvinyl)-D-glucosamine. Phosphoenolpyruvate + UDP-N-acetyl-alpha-D-glucosamine <=> UDP-N-acetyl-3-(1-carboxyvinyl)-D-glucosamine + Orthophosphate (R00660, EC 2.5.1.7). Catalysed by UDP-N-acetylglucosamine 1-carboxyvinyltransferase: NH8B_3957.
6) UDP-N-acetyl-3-(1-carboxyvinyl)-D-glucosamine => UDP-N-acetylmuramate. UDP-N-acetylmuramate + NAD+ <=> UDP-N-acetyl-3-(1-carboxyvinyl)-D-glucosamine + NADH + H+ (R03191, EC 1.3.1.98). Catalysed by UDP-N-acetylmuramate dehydrogenase: NH8B_3017. Alternatively: UDP-N-acetylmuramate + NADP+ <=> UDP-N-acetyl-3-(1-carboxyvinyl)-D-glucosamine + NADPH + H+ (R03192, EC 1.3.1.98). Catalysed by UDP-N-acetylmuramate dehydrogenase: NH8B_3017.

ADP-LDmanHep biosynthesis, sedoheptulose-7P => ADP-LDmanHep (module M00064, complete in this genome)
1) Sedoheptulose 7-phosphate <=> D-glycero-beta-D-manno-Heptose 7-phosphate (R05645, EC 5.3.1.28). Catalysed by D-sedoheptulose 7-phosphate isomerase: NH8B_3804.
2) D-glycero-beta-D-manno-Heptose 7-phosphate => D-glycero-beta-D-manno-Heptose 1,7-bisphosphate. ATP + D-glycero-beta-D-manno-Heptose 7-phosphate <=> ADP + D-glycero-beta-D-manno-Heptose 1,7-bisphosphate (R05646, EC 2.7.1.167). Catalysed by D-glycero-beta-D-manno-heptose-7-phosphate kinase: NH8B_3220.
3) D-glycero-beta-D-manno-Heptose 1,7-bisphosphate => D-glycero-beta-D-manno-Heptose 1-phosphate. D-glycero-beta-D-manno-Heptose 1,7-bisphosphate + H2O <=> D-glycero-beta-D-manno-Heptose 1-phosphate + Orthophosphate (R05647, EC 3.1.3.82). Catalysed by D-glycero-D-manno-heptose 1,7-bisphosphate phosphatase: NH8B_0850.
4) D-glycero-beta-D-manno-Heptose 1-phosphate => ADP-D-glycero-beta-D-manno-heptose. ATP + D-glycero-beta-D-manno-Heptose 1-phosphate <=> Diphosphate + ADP-D-glycero-beta-D-manno-heptose (R05644, EC 2.7.7.70). Catalysed by D-glycero-beta-D-manno-heptose 1-phosphate adenylyltransferase: NH8B_3926.
5) ADP-D-glycero-beta-D-manno-heptose <=> ADP-L-glycero-beta-D-manno-heptose (R05176, EC 5.1.3.20). Catalysed by ADP-L-glycero-D-manno-heptose 6-epimerase: NH8B_3218.

CMP-KDO biosynthesis, ribulose-5P => CMP-KDO (module M00063, complete in this genome)
1) D-Ribulose 5-phosphate => D-Arabinose 5-phosphate. D-Arabinose 5-phosphate <=> D-Ribulose 5-phosphate (R01530, EC 5.3.1.13). Catalysed by arabinose-5-phosphate isomerase: NH8B_3324.
2) D-Arabinose 5-phosphate => 3-Deoxy-D-manno-octulosonate 8-phosphate. 3-Deoxy-D-manno-octulosonate 8-phosphate + Orthophosphate <=> Phosphoenolpyruvate + D-Arabinose 5-phosphate + H2O (R03254, EC 2.5.1.55). Catalysed by 2-dehydro-3-deoxyphosphooctonate aldolase (KDO 8-P synthase): NH8B_0932.
3) 3-Deoxy-D-manno-octulosonate 8-phosphate => 3-Deoxy-D-manno-octulosonate. 3-Deoxy-D-manno-octulosonate 8-phosphate + H2O <=> 3-Deoxy-D-manno-octulosonate + Orthophosphate (R03350, EC 3.1.3.45). Catalysed by 3-deoxy-D-manno-octulosonate 8-phosphate phosphatase (KDO 8-P phosphatase): NH8B_3325.
4) 3-Deoxy-D-manno-octulosonate => CMP-3-deoxy-D-manno-octulosonate. CTP + 3-Deoxy-D-manno-octulosonate <=> Diphosphate + CMP-3-deoxy-D-manno-octulosonate (R03351, EC 2.7.7.38). Catalysed by 3-deoxy-manno-octulosonate cytidylyltransferase (CMP-KDO synthetase): NH8B_3342.

dTDP-L-Rha biosynthesis, Glc-1P => dTDP-L-Rha (module M00793, complete in this genome)
1) D-Glucose 1-phosphate => dTDP-glucose. dTTP + D-Glucose 1-phosphate <=> Diphosphate + dTDP-glucose (R02328, EC 2.7.7.24). Catalysed by glucose-1-phosphate thymidylyltransferase: rfbA (NH8B_1217), rfbA (NH8B_3540).
2) dTDP-glucose => dTDP-4-oxo-6-deoxy-D-glucose. dTDP-glucose <=> dTDP-4-oxo-6-deoxy-D-glucose + H2O (R06513, EC 4.2.1.46). Catalysed by dTDP-glucose 4,6-dehydratase: NH8B_1215, NH8B_3538.
3) dTDP-4-oxo-6-deoxy-D-glucose <=> dTDP-4-dehydro-beta-L-rhamnose (R06514, EC 5.1.3.13). Catalysed by dTDP-4-dehydrorhamnose 3,5-epimerase: NH8B_1218, NH8B_3541.
4) dTDP-4-dehydro-beta-L-rhamnose => dTDP-L-rhamnose. dTDP-L-rhamnose + NADP+ <=> dTDP-4-dehydro-beta-L-rhamnose + NADPH + H+ (R02777, EC 1.1.1.133). Catalysed by dTDP-4-dehydrorhamnose reductase: NH8B_1216, NH8B_3539.

UDP-MurNAc biosynthesis, anhMurNAc => UDP-MurNAc (module M00996, complete in this genome)
1) 1,6-Anhydro-N-acetyl-beta-muramate => N-Acetylmuramic acid 6-phosphate. ATP + 1,6-Anhydro-N-acetyl-beta-muramate + H2O <=> ADP + N-Acetylmuramic acid 6-phosphate (R12755, EC 2.7.1.170). Catalysed by anhydro-N-acetylmuramic acid kinase: NH8B_2248.
2) N-Acetylmuramic acid 6-phosphate => N-Acetylmuramate. N-Acetylmuramic acid 6-phosphate + H2O <=> N-Acetylmuramate + Orthophosphate (R11785, EC 3.1.3.105). Catalysed by N-acetyl-D-muramate 6-phosphate phosphatase: NH8B_1693.
3) N-Acetylmuramate => N-Acetylmuramic acid alpha-1-phosphate. N-Acetylmuramate + ATP <=> N-Acetylmuramic acid alpha-1-phosphate + ADP (R11024, EC 2.7.1.221). Catalysed by N-acetylmuramate 1-kinase: NH8B_0316.
4) N-Acetylmuramic acid alpha-1-phosphate => UDP-N-acetylmuramate. N-Acetylmuramic acid alpha-1-phosphate + UTP <=> UDP-N-acetylmuramate + Diphosphate (R11025, EC 2.7.7.99). Catalysed by N-acetyl-alpha-D-muramate 1-phosphate uridylyltransferase: NH8B_0317.

UDP-Glc biosynthesis, Glc => UDP-Glc (module M00549, complete in this genome)
1) alpha-D-Glucose => alpha-D-Glucose 6-phosphate. ATP + alpha-D-Glucose <=> ADP + alpha-D-Glucose 6-phosphate (R01786, EC 2.7.1.2). Catalysed by glucokinase: glk (NH8B_0117).
2) alpha-D-Glucose 6-phosphate => D-Glucose 1-phosphate. D-Glucose 1-phosphate <=> alpha-D-Glucose 6-phosphate (R00959, EC 5.4.2.2). Catalysed by phosphomannomutase / phosphoglucomutase: NH8B_1933.
3) D-Glucose 1-phosphate => UDP-glucose. UTP + D-Glucose 1-phosphate <=> Diphosphate + UDP-glucose (R00289, EC 2.7.7.9). Catalysed by UTP--glucose-1-phosphate uridylyltransferase: NH8B_0477.

GDP-L-Fuc biosynthesis, GDP-Man => GDP-L-Fuc (module M01016, complete in this genome)
1) GDP-mannose => GDP-4-dehydro-6-deoxy-D-mannose. GDP-mannose <=> GDP-4-dehydro-6-deoxy-D-mannose + H2O (R00888, EC 4.2.1.47). Catalysed by GDPmannose 4,6-dehydratase: NH8B_3558.
2) GDP-4-dehydro-6-deoxy-D-mannose => GDP-L-fucose. GDP-L-fucose + NADP+ <=> GDP-4-dehydro-6-deoxy-D-mannose + NADPH + H+ (R05692, EC 1.1.1.271). Catalysed by GDP-L-fucose synthase: NH8B_3559.

UDP-GlcA/GalA biosynthesis, UDP-Glc => UDP-GlcA => UDP-GalA (module M00999, complete in this genome)
1) UDP-glucose => UDP-glucuronate. UDP-glucose + H2O + 2 NAD+ <=> UDP-glucuronate + 2 NADH + 2 H+ (R00286, EC 1.1.1.22). Catalysed by UDPglucose 6-dehydrogenase: NH8B_3221.
2) UDP-glucuronate <=> UDP-D-galacturonate (R01385, EC 5.1.3.6). Catalysed by UDP-glucuronate 4-epimerase: NH8B_4033.

UDP-ManNAc3NAcA biosynthesis, UDP-GlcNAc => UDP-ManNAc3NAcA (module M01035, partly present)
1) UDP-N-acetyl-alpha-D-glucosamine => UDP-N-acetyl-2-amino-2-deoxy-D-glucuronate. UDP-N-acetyl-alpha-D-glucosamine + 2 NAD+ + H2O <=> UDP-N-acetyl-2-amino-2-deoxy-D-glucuronate + 2 NADH + 2 H+ (R00421, EC 1.1.1.136). Catalysed by UDP-N-acetyl-D-glucosamine/UDP-N-acetyl-D-galactosamine dehydrogenase: NH8B_3694.
2) UDP-N-acetyl-2-amino-2-deoxy-D-glucuronate => UDP-2-acetamido-2-deoxy-alpha-D-ribo-hex-3-uluronate. UDP-N-acetyl-2-amino-2-deoxy-D-glucuronate + NAD+ <=> UDP-2-acetamido-2-deoxy-alpha-D-ribo-hex-3-uluronate + NADH + H+ (R10140, EC 1.1.1.335). Catalysed by UDP-N-acetyl-2-amino-2-deoxyglucuronate dehydrogenase: NH8B_0413.
3) UDP-2-acetamido-2-deoxy-alpha-D-ribo-hex-3-uluronate => UDP-2-acetamido-3-amino-2,3-dideoxy-alpha-D-glucuronate. UDP-2-acetamido-2-deoxy-alpha-D-ribo-hex-3-uluronate + L-Glutamate <=> UDP-2-acetamido-3-amino-2,3-dideoxy-alpha-D-glucuronate + 2-Oxoglutarate (R10141, EC 2.6.1.98). Catalysed by UDP-2-acetamido-2-deoxy-ribo-hexuluronate aminotransferase: NH8B_0416.
4) UDP-2-acetamido-3-amino-2,3-dideoxy-alpha-D-glucuronate => UDP-2,3-diacetamido-2,3-dideoxy-alpha-D-glucuronate. Acetyl-CoA + UDP-2-acetamido-3-amino-2,3-dideoxy-alpha-D-glucuronate <=> CoA + UDP-2,3-diacetamido-2,3-dideoxy-alpha-D-glucuronate (R10100, EC 2.3.1.201). Catalysed by UDP-2-acetamido-3-amino-2,3-dideoxy-glucuronate N-acetyltransferase: NH8B_0415.
5) UDP-2,3-diacetamido-2,3-dideoxy-alpha-D-glucuronate => UDP-2,3-diacetamido-2,3-dideoxy-alpha-D-mannuronate. Reaction R09600. No gene is listed for this step.

CMP-Pse5Ac7Ac biosynthesis, UDP-GlcNAc => CMP-Pse5Ac7Ac (module M01007, partly present)
1) UDP-N-acetyl-alpha-D-glucosamine => UDP-2-acetamido-2,6-dideoxy-beta-L-arabino-hexos-4-ulose. UDP-N-acetyl-alpha-D-glucosamine <=> UDP-2-acetamido-2,6-dideoxy-beta-L-arabino-hexos-4-ulose + H2O (R09697, EC 4.2.1.115). Catalysed by UDP-N-acetylglucosamine 4,6-dehydratase: capD (NH8B_3543).
2) UDP-2-acetamido-2,6-dideoxy-beta-L-arabino-hexos-4-ulose => UDP-4-amino-4,6-dideoxy-N-acetyl-beta-L-altrosamine. Reaction R09825. No gene is listed for this step.
3) UDP-4-amino-4,6-dideoxy-N-acetyl-beta-L-altrosamine => UDP-2,4-bis(acetamido)-2,4,6-trideoxy-beta-L-altropyranose. UDP-4-amino-4,6-dideoxy-N-acetyl-beta-L-altrosamine + Acetyl-CoA <=> UDP-2,4-bis(acetamido)-2,4,6-trideoxy-beta-L-altropyranose + CoA (R09842, EC 2.3.1.202). Catalysed by UDP-4-amino-4,6-dideoxy-N-acetyl-beta-L-altrosamine N-acetyltransferase: NH8B_3547.
4) UDP-2,4-bis(acetamido)-2,4,6-trideoxy-beta-L-altropyranose => 2,4-Bis(acetamido)-2,4,6-trideoxy-beta-L-altropyranose. Reaction R09834. No gene is listed for this step.
5) 2,4-Bis(acetamido)-2,4,6-trideoxy-beta-L-altropyranose => Pseudaminic acid. 2,4-Bis(acetamido)-2,4,6-trideoxy-beta-L-altropyranose + Phosphoenolpyruvate + H2O <=> Pseudaminic acid + Orthophosphate (R09841, EC 2.5.1.97). Catalysed by pseudaminic acid synthase: NH8B_3550.
6) Pseudaminic acid => CMP-pseudaminic acid. Pseudaminic acid + CTP <=> CMP-pseudaminic acid + Diphosphate (R09843, EC 2.7.7.81). Catalysed by pseudaminic acid cytidylyltransferase: NH8B_3545.

GDP-D-Rha4N biosynthesis, Fru-6P => GDP-D-Rha4N (module M01006, partly present)
1) D-Fructose 6-phosphate <=> D-Mannose 6-phosphate. Reaction R00772. No gene is listed for this step.
2) D-Mannose 6-phosphate <=> D-Mannose 1-phosphate (R01818, EC 5.4.2.8). Catalysed by phosphomannomutase / phosphoglucomutase: NH8B_1933.
3) D-Mannose 1-phosphate => GDP-mannose. GTP + D-Mannose 1-phosphate <=> Diphosphate + GDP-mannose (R00885, EC 2.7.7.13). Catalysed by mannose-1-phosphate guanylyltransferase: NH8B_3563.
4) GDP-mannose => GDP-4-dehydro-6-deoxy-D-mannose. Reaction R00888 (NH8B_3558), as in step 1 of module M01016.
5) GDP-4-dehydro-6-deoxy-D-mannose => GDP-4-amino-4,6-dideoxy-alpha-D-mannose. Reaction R10460. No gene is listed for this step.

GDP-DDmanHep biosynthesis, sedoheptulose-7P => GDP-DDmanHep (module M01028, partly present)
1) Sedoheptulose 7-phosphate <=> D-glycero-alpha-D-manno-Heptose 7-phosphate (R09769, EC 5.3.1.28). Catalysed by D-sedoheptulose 7-phosphate isomerase: NH8B_3804.
2) D-glycero-alpha-D-manno-Heptose 7-phosphate => D-glycero-alpha-D-manno-Heptose 1,7-bisphosphate. Reaction R09770. No gene is listed for this step.
3) D-glycero-alpha-D-manno-Heptose 1,7-bisphosphate => D-glycero-alpha-D-manno-Heptose 1-phosphate. D-glycero-alpha-D-manno-Heptose 1,7-bisphosphate + H2O <=> D-glycero-alpha-D-manno-Heptose 1-phosphate + Orthophosphate (R09771, EC 3.1.3.83). Catalysed by D-glycero-D-manno-heptose 1,7-bisphosphate phosphatase: NH8B_0850.
4) D-glycero-alpha-D-manno-Heptose 1-phosphate => GDP-D-glycero-alpha-D-manno-heptose. Reaction R09772. No gene is listed for this step.

Further reactions
  UDP-N-acetyl-alpha-D-glucosamine => UDP-2-acetamido-4-dehydro-2,6-dideoxyglucose. UDP-N-acetyl-alpha-D-glucosamine <=> UDP-2-acetamido-4-dehydro-2,6-dideoxyglucose + H2O (R10266, EC 4.2.1.135). Catalysed by UDP-N-acetylglucosamine 4,6-dehydratase: capD (NH8B_0428).
  CDP-4-dehydro-6-deoxy-D-glucose => CDP-4-dehydro-3,6-dideoxy-D-glucose. CDP-4-dehydro-3,6-dideoxy-D-glucose + NAD+ + H2O <=> CDP-4-dehydro-6-deoxy-D-glucose + NADH + H+ (R03391, EC 1.17.1.1). Catalysed by CDP-4-dehydro-6-deoxyglucose reductase, E3: NH8B_3481.
  CDP-4-dehydro-6-deoxy-D-glucose => CDP-4-dehydro-3,6-dideoxy-D-glucose. CDP-4-dehydro-3,6-dideoxy-D-glucose + NADP+ + H2O <=> CDP-4-dehydro-6-deoxy-D-glucose + NADPH + H+ (R03392, EC 1.17.1.1). Catalysed by CDP-4-dehydro-6-deoxyglucose reductase, E3: NH8B_3481.
  UDP-N-acetyl-D-galactosamine => UDP-N-acetyl-D-galactosaminuronic acid. UDP-N-acetyl-D-galactosamine + 2 NAD+ + H2O <=> UDP-N-acetyl-D-galactosaminuronic acid + 2 NADH + 2 H+ (R06894, EC 1.1.1.-). Catalysed by UDP-N-acetyl-D-glucosamine/UDP-N-acetyl-D-galactosamine dehydrogenase: NH8B_3694.
  dTDP-4-oxo-6-deoxy-D-glucose => dTDP-4-amino-4,6-dideoxy-D-galactose. dTDP-4-amino-4,6-dideoxy-D-galactose + 2-Oxoglutarate <=> dTDP-4-oxo-6-deoxy-D-glucose + L-Glutamate (R04438, EC 2.6.1.59). Catalysed by dTDP-4-amino-4,6-dideoxygalactose transaminase: NH8B_0486.
  UDP-glucose <=> UDP-alpha-D-galactose (R00291, EC 5.1.3.2). Catalysed by UDP-glucose 4-epimerase: NH8B_1043, NH8B_3555.
  alpha-D-Glucose 6-phosphate <=> D-Fructose 6-phosphate (R13199, EC 5.3.1.9). Catalysed by glucose-6-phosphate isomerase: pgi (NH8B_0119), pgi (NH8B_1229), pgi (NH8B_2333).
  N-Acetyl-D-glucosamine => N-Acetyl-alpha-D-glucosamine 1-phosphate. N-Acetyl-D-glucosamine + ATP <=> N-Acetyl-alpha-D-glucosamine 1-phosphate + ADP (R08968, EC 2.7.1.162, 2.7.1.-). Catalysed by N-acetylmuramate 1-kinase: NH8B_0316.
  D-Fructose => D-Fructose 6-phosphate. ATP + D-Fructose <=> ADP + D-Fructose 6-phosphate (R00760, EC 2.7.1.4). Catalysed by fructokinase: NH8B_1232.

Modules complete in this genome
  CMP-KDO biosynthesis, ribulose-5P => CMP-KDO (M00063)
  ADP-LDmanHep biosynthesis, sedoheptulose-7P => ADP-LDmanHep (M00064)
  UDP-Glc biosynthesis, Glc => UDP-Glc (M00549)
  dTDP-L-Rha biosynthesis, Glc-1P => dTDP-L-Rha (M00793)
  UDP-GlcNAc biosynthesis, prokaryotes, Fru-6P => UDP-GlcNAc (M00909)
  UDP-MurNAc biosynthesis, Fru-6P => UDP-MurNAc (M00995)
  GDP-L-Fuc biosynthesis, GDP-Man => GDP-L-Fuc (M01016)
  UDP-GlcA/GalA biosynthesis, UDP-Glc => UDP-GlcA => UDP-GalA (M00999)
  UDP-MurNAc biosynthesis, anhMurNAc => UDP-MurNAc (M00996)
